One subsystem of ViNE_precursor (diCenzo-GC/ViNE_Reconstruction), a genome-scale metabolic model of an organism or community that the file does not name: 7 reactions and 14 genes.

reaction | equation | compartment | EC | gene rule | PMID
ornithine carbamoyltransferase | Leave_CARBAMOYL-P + Leave_L-ORNITHINE <=> Leave_PROTON + Leave_Pi + Leave_L-CITRULLINE | H | - | Leave_MtrunA17Chr3g0141741 or Leave_MtrunA17Chr1g0155401 | -
ornithine carbamoyltransferase | Root_CARBAMOYL-P + Root_L-ORNITHINE <=> Root_PROTON + Root_Pi + Root_L-CITRULLINE | H | - | Root_MtrunA17Chr3g0141741 or Root_MtrunA17Chr1g0155401 | -
ornithine carbamoyltransferase | NoduleI_L-ORNITHINE + NoduleI_CARBAMOYL-P <=> NoduleI_PROTON + NoduleI_Pi + NoduleI_L-CITRULLINE | H | - | NoduleI_MtrunA17Chr3g0141741 or NoduleI_MtrunA17Chr1g0155401 | -
ornithine carbamoyltransferase | NoduleIId_L-ORNITHINE + NoduleIId_CARBAMOYL-P <=> NoduleIId_PROTON + NoduleIId_Pi + NoduleIId_L-CITRULLINE | H | - | NoduleIId_MtrunA17Chr3g0141741 or NoduleIId_MtrunA17Chr1g0155401 | -
ornithine carbamoyltransferase | NoduleIIp_L-ORNITHINE + NoduleIIp_CARBAMOYL-P <=> NoduleIIp_PROTON + NoduleIIp_Pi + NoduleIIp_L-CITRULLINE | H | - | NoduleIIp_MtrunA17Chr3g0141741 or NoduleIIp_MtrunA17Chr1g0155401 | -
ornithine carbamoyltransferase | NoduleIZ_L-ORNITHINE + NoduleIZ_CARBAMOYL-P <=> NoduleIZ_PROTON + NoduleIZ_Pi + NoduleIZ_L-CITRULLINE | H | - | NoduleIZ_MtrunA17Chr3g0141741 or NoduleIZ_MtrunA17Chr1g0155401 | -
ornithine carbamoyltransferase | NoduleIII_L-ORNITHINE + NoduleIII_CARBAMOYL-P <=> NoduleIII_PROTON + NoduleIII_Pi + NoduleIII_L-CITRULLINE | H | - | NoduleIII_MtrunA17Chr3g0141741 or NoduleIII_MtrunA17Chr1g0155401 | -

Genes: Leave_MtrunA17Chr3g0141741, Leave_MtrunA17Chr1g0155401, Root_MtrunA17Chr3g0141741, Root_MtrunA17Chr1g0155401, NoduleI_MtrunA17Chr3g0141741, NoduleI_MtrunA17Chr1g0155401, NoduleIId_MtrunA17Chr3g0141741, NoduleIId_MtrunA17Chr1g0155401, NoduleIIp_MtrunA17Chr3g0141741, NoduleIIp_MtrunA17Chr1g0155401, NoduleIZ_MtrunA17Chr3g0141741, NoduleIZ_MtrunA17Chr1g0155401, NoduleIII_MtrunA17Chr3g0141741, NoduleIII_MtrunA17Chr1g0155401

Subsystem: arginine biosynthesis IV